AGORA2 Escherichia coli O104 H4 str C236 11: Cholesterol metabolism
Organism: Escherichia coli O104 H4 str C236 11
4 reactions and 4 genes.

reaction | equation | compartment | EC | gene rule | PMID
Dimethylallyltranstransferase | Dimethylallyl diphosphate + Isopentenyl diphosphate => Geranyl diphosphate + Diphosphate | cytosol | 2.5.1.1 | unknown genes and EUBG_RS05835 and (WP_000347235.1 or EUBG_RS21600) | -
Geranyltranstransferase | Geranyl diphosphate + Isopentenyl diphosphate => Farnesyl diphosphate + Diphosphate | cytosol | 2.5.1.10 | ((WP_000347235.1 or EUBG_RS21600) and unknown genes and EUBG_RS05835) or (EUBG_RS21600 or WP_000347235.1) | -
Farnesyltranstransferase | Farnesyl diphosphate + Isopentenyl diphosphate => 2-trans,6-trans,10-trans-geranylgeranyl diphosphate(3-) + Diphosphate | cytosol | 2.5.1.29 | EUBG_RS05835 | -
Farnesyltranstransferase (Trans, Trans, Cis-Geranylgeranyl Diphosphate-Generating) | Farnesyl diphosphate + Isopentenyl diphosphate => Diphosphate + trans,trans,cis-Geranylgeranyl diphosphate | cytosol | 2.5.1.- | EUBG_RS22875 | -

Genes: EUBG_RS05835, WP_000347235.1, EUBG_RS21600, EUBG_RS22875